Cardiolipin Biosynthesis CL(10:0/12:0/16:1(11Z)/26:0) (PW003827)

Organism: Saccharomyces cerevisiae S288C
Source: YMDB

Reactions of these enzymes among the pathway's metabolites:
1. PA(10:0/12:0) + Hydrogen Ion + Cytidine triphosphate => Pyrophosphate + CDP-DG(10:0/12:0); enzyme: Phosphatidate cytidylyltransferase (CDS1), Phosphatidate cytidylyltransferase, mitochondrial (TAM41)
2. CDP-DG(10:0/12:0) + Glycerol 3-phosphate => PGP(16:0/16:0) + Hydrogen Ion + Cytidine monophosphate; enzyme: CDP-diacylglycerol--glycerol-3-phosphate 3-phosphatidyltransferase (PGS1)
3. PGP(16:0/16:0) + water => phosphate + PG(16:0/16:0); enzyme: Phosphatidylglycerophosphatase GEP4, mitochondrial (GEP4)
4. PG(16:0/16:0) + CDP-DG(16:1(11Z)/26:0) => Cytidine monophosphate + Hydrogen Ion + CL(10:0/12:0/16:1(11Z)/26:0); enzyme: Cardiolipin synthase (CRD1)
5. CL(10:0/12:0/16:1(11Z)/26:0) => 1-MLCL(0:0/16:0/16:0/16:0); enzyme: Cld1p (N1P9W4)
6. 2-MLCL(16:0/16:0/16:0/0:0) => CL(10:0/12:0/16:1(11Z)/26:0); enzyme: Taz1p (N1NWI7)

Proteins:
Probable 1-acyl-sn-glycerol-3-phosphate acyltransferase (SLC1, YDL052C, P33333); Glycerol-3-phosphate O-acyltransferase 1 (GPT1, YBL011W, P32784); Glycerol-3-phosphate O-acyltransferase 2 (GPT2, YKR067W, P36148); Lysophospholipid acyltransferase (ALE1, YOR175C, Q08548); CDP-diacylglycerol--glycerol-3-phosphate 3-phosphatidyltransferase (PGS1, YCL004W, P25578); Phosphatidate cytidylyltransferase (CDS1, YBR029C, P38221); Cardiolipin synthase (CRD1, YDL142C, Q07560); Lipase 5 (TGL5, YOR081C, Q12043); Lipase 4 (TGL4, YKR089C, P36165); Phosphatidylglycerophosphatase GEP4, mitochondrial (GEP4, YHR100C, P38812); Taz1p (N1NWI7); Cld1p (N1P9W4); Mitochondrial distribution and morphology protein 35 (MDM35, YKL053C-A, O60200); Mitochondrial distribution and morphology protein 10 (MDM10, YAL010C, P18409); Maintenance of mitochondrial morphology protein 1 (MMM1, YLL006W, P41800); Mitochondrial distribution and morphology protein 34 (MDM34, YGL219C, P53083); Phosphatidate cytidylyltransferase, mitochondrial (TAM41, YGR046W, P53230); Protein UPS1, mitochondrial (UPS1, YLR193C, Q05776); Lysophosphatidic acid:oleoyl-CoA acyltransferase 1 (LOA1, YPR139C, Q06508); Mitochondrial distribution and morphology protein 12 (MDM12, YOL009C, Q92328)

Metabolites:
Coenzyme A; Glycerol 3-phosphate; Pyrophosphate; LPA(16:0/0:0); Cytidine triphosphate; Palmityl-CoA; Dihydroxyacetone phosphate; Cytidine monophosphate; NADPH; NADP; hexadec-2-enoyl-CoA; palmitoyl-CoA; hydron; water; phosphate; PA(16:0/16:1(9Z)); CL(10:0/12:0/16:1(11Z)/26:0); 1-MLCL(0:0/16:0/16:0/16:0); 2-MLCL(16:0/16:0/16:0/0:0); CDP-DG(10:0/12:0); CDP-DG(16:1(11Z)/26:0); PA(10:0/12:0); PGP(16:0/16:0); PG(16:0/16:0); Glycerone phosphate